Arginine and proline metabolism in Saccharomyces cerevisiae S288C
Subsystem of The Consensus Genome-Scale Metabolic Model of Yeast (hongzhonglu/digital_cell_course), a genome-scale metabolic model of Saccharomyces cerevisiae S288C. It holds 19 reactions and 13 genes.

1. adenosylmethionine decarboxylase (r_0145), EC 4.1.1.50
   H+ + S-adenosyl-L-methionine => CO2 + S-adenosylmethioninamine  (cytoplasm)
   Genes: SPE2
   Evidence: PMID 3087344

2. spermidine synthase (r_1001), EC 2.5.1.16
   putrescine + S-adenosylmethioninamine => 5'-S-methyl-5'-thioadenosine + H+ + spermidine  (cytoplasm)
   Genes: SPE3

3. deoxyhypusine synthase, cytosolic/mitochondrial (r_0331), EC 2.5.1.46
   H2O [cytoplasm] + spermidine [cytoplasm] + ubiquinone-6 [mitochondrion] => 4-aminobutanal [cytoplasm] + trimethylenediamine [cytoplasm] + ubiquinol-6 [mitochondrion]
   Genes: DYS1

4. spermine synthase (r_1002), EC 2.5.1.22
   S-adenosylmethioninamine + spermidine => 5'-S-methyl-5'-thioadenosine + H+ + spermine  (cytoplasm)
   Genes: SPE4

5. poylamine oxidase (r_0937), EC 1.5.3.17
   H2O + oxygen + spermine => 3-aminopropanal + hydrogen peroxide + spermidine  (cytoplasm)
   Genes: FMS1
   Evidence: PMID 12670477

6. spermidine acetyltransferase (r_2050)
   acetyl-CoA + spermidine => CoA + H+ + N(1)-acetylspermidine  (cytoplasm)

7. diamine transaminase (r_1739)
   acetyl-CoA + spermine => CoA + H+ + N(1)-acetylspermine  (cytoplasm)
   Genes: PAA1

8. Aminobutyraldehyde dehydrogenase (r_0201), EC 1.2.1.5
   4-aminobutanal + H2O + NAD => gamma-aminobutyrate + 2 H+ + NADH  (mitochondrion)
   Genes: ALD4

9. L-erythro-4-hydroxyglutamate:2-oxoglutarate aminotransferase (r_0681), EC 2.6.1.1
   2-oxoglutarate + erythro-4-hydroxy-L-glutamic acid => 4-hydroxy-2-oxoglutarate + L-glutamate  (cytoplasm)
   Genes: AAT2

10. glutamate 5-kinase (r_0468), EC 2.7.2.11
   ATP + L-glutamate => ADP + L-gamma-glutamyl phosphate  (cytoplasm)
   Genes: PRO1

11. glutamate-5-semialdehyde dehydrogenase (r_0473), EC 1.2.1.41
   H+ + L-gamma-glutamyl phosphate + NADPH => L-glutamic 5-semialdehyde + NADP(+) + phosphate  (cytoplasm)
   Genes: PRO2

12. L-glutamate 5-semialdehyde dehydratase (r_1887)
   L-glutamic 5-semialdehyde <=> 1-pyrroline-5-carboxylate + H+ + H2O  (cytoplasm)

13. pyrroline-5-carboxylate reductase (r_0957), EC 1.5.1.2
   1-pyrroline-5-carboxylate + 2 H+ + NADPH => L-proline + NADP(+)  (cytoplasm)
   Genes: PRO3

14. L-erythro-4-hydroxyglutamate:2-oxoglutarate aminotransferase (r_0683), EC 2.6.1.1
   2-oxoglutarate + erythro-4-hydroxy-L-glutamic acid => 4-hydroxy-2-oxoglutarate + L-glutamate  (peroxisome)
   Genes: AAT2

15. ornithine transaminase (r_0819), EC 2.6.1.13
   2-oxoglutarate + ornithine => L-glutamate + L-glutamic 5-semialdehyde  (cytoplasm)
   Genes: CAR2

16. proline oxidase (NAD) (r_0940), EC 1.5.5.2
   FAD + L-proline => 1-pyrroline-5-carboxylate + FADH2  (mitochondrion)
   Genes: PUT1

17. L-1-pyrroline-3-hydroxy-5-carboxylate spontaneous conversion to L-4-hydroxyglutamate semialdehyde (r_1871)
   1-pyrroline-3-hydroxy-5-carboxylic acid + H+ + H2O => L-4-hydroxyglutamic semialdehyde  (mitochondrion)

18. R07420 (r_4363)
   N-phosphocreatine => phosphate + creatinine  (cytoplasm)
   Note: added after the Biolog update (PR #149); seed:rxn05129;N-phosphocreatine_P Source

19. ATP:L-arginine Nomega-phosphotransferase (r_4366), EC 2.7.3.3
   ADP + H+ + N(omega)-phospho-L-arginine <=> ATP + L-arginine  (cytoplasm)
   Note: added after the Biolog update (PR #149); rhea:22940;N(omega)-phospho-L-arginine_P Source

Genes: SPE2, ALD4, DYS1, PRO1, PRO2, AAT2, CAR2, FMS1, PUT1, PRO3, SPE3, SPE4, PAA1